SRR9274862.asm1 (Gibbons-Lab/2021_microbiome_course_data): Glyoxylate Metabolism
Organism: an organism or community that the file does not name
4 reactions and 3 genes.
The model file names no subsystems; reactions are grouped by the subsystem or pathway that their identifiers have in BiGG, VMH, KEGG or MetaCyc, so a group may be only a fragment of its pathway.

reaction | equation | compartment | EC | gene rule | PMID
DHGLYH: Dehydroglycine Hydratase | Dehydroglycine + H2O + H+ → Glyoxylate + Ammonium | cytosol | - | none (spontaneous) | -
GLYCLTDx: Glycolate dehydrogenase (NAD) | Glyoxylate + H+ + NADH → Glycolate + NAD+ | cytosol | 1.1.1.26, 1.1.1.29, 1.1.1.79 | k141_33_8 or k141_4_30 | -
GLYCLTDy: Glycolate dehydrogenase (NADP) | Glyoxylate + H+ + NADPH → Glycolate + NADP+ | cytosol | 1.1.1.79 | k141_33_8 | -
GLYCK: Glycerate kinase | ATP + (R)-Glycerate → 3-Phospho-D-glycerate + ADP + H+ | cytosol | 2.7.1.31 | k141_32_7 | -